One subsystem of AGORA2 Escherichia coli FRIK1985, a genome-scale metabolic model of Escherichia coli FRIK1985, version 2.01: 3 reactions and 2 genes.

1. 3-oxoadipyl-CoA thiolase, EC 2.3.1.174
   CoA + 3-Oxoadipyl-CoA → Acetyl-CoA + Succinyl-CoA  (cytosol)

2. 1,2-dihydrodihydroxybenzoate dehydrogenase, EC 1.3.1.25
   cis-1,2-dihydroxycyclohexa-3,5-diene-1-carboxylate + NAD+ → Catechol + CO2 + H+ + NADH  (cytosol)
   Genes: WP_000347633.1

3. benzoylformate carboxy-lyase
   Benzoylformate + H+ ⇌ Benzaldehyde + CO2  (cytosol)
   Genes: ECFRIK1985_RS14280

Genes: WP_000347633.1, ECFRIK1985_RS14280

Subsystem: Benzoate degradation